ATP-driven transport in an organism or community that the file does not name
Subsystem of GCF_019125695.1 (pascalaldo/bigg_models_data), a genome-scale metabolic model of an organism or community that the file does not name. It holds 12 reactions and 20 genes.
The model file names no subsystems; reactions are grouped by the subsystem or pathway that their identifiers have in BiGG, VMH, KEGG or MetaCyc, so a group may be only a fragment of its pathway.

1. L-arginine transport via ABC system, EC 3.6.3.21
   L-Arginine [extracellular space] + ATP [cytosol] + H2O [cytosol] → ADP [cytosol] + L-Arginine [cytosol] + H+ [cytosol] + Phosphate [cytosol]
   Genes: CLOINNGCF_019125695_02125 or CLOINNGCF_019125695_02130 or CLOINNGCF_019125695_08000 or (CLOINNGCF_019125695_00855 and CLOINNGCF_019125695_00860 and CLOINNGCF_019125695_00865)

2. L-asparagine transport via ABC system
   L-Asparagine [extracellular space] + ATP [cytosol] + H2O [cytosol] → ADP [cytosol] + L-Asparagine [cytosol] + H+ [cytosol] + Phosphate [cytosol]
   Genes: CLOINNGCF_019125695_02125 or CLOINNGCF_019125695_02130 or CLOINNGCF_019125695_08000

3. Glycine transport via ABC system
   ATP [cytosol] + Glycine [extracellular space] + H2O [cytosol] → ADP [cytosol] + Glycine [cytosol] + H+ [cytosol] + Phosphate [cytosol]
   Genes: CLOINNGCF_019125695_02125 or CLOINNGCF_019125695_02130 or CLOINNGCF_019125695_08000

4. L-lysine transport via ABC system, EC 3.6.3.21
   ATP [cytosol] + H2O [cytosol] + L-Lysine [extracellular space] → ADP [cytosol] + H+ [cytosol] + L-Lysine [cytosol] + Phosphate [cytosol]
   Genes: CLOINNGCF_019125695_02125 or CLOINNGCF_019125695_02130 or CLOINNGCF_019125695_08000

5. NAabc
   ATP [cytosol] + H2O [cytosol] + Sodium [extracellular space] → ADP [cytosol] + H+ [cytosol] + Sodium [cytosol] + Phosphate [cytosol]
   Genes: CLOINNGCF_019125695_00640 or CLOINNGCF_019125695_02995

6. NO3abc
   ATP [cytosol] + H2O [cytosol] + Nitrate [extracellular space] → ADP [cytosol] + H+ [cytosol] + Nitrate [cytosol] + Phosphate [cytosol]
   Genes: CLOINNGCF_019125695_01025 or CLOINNGCF_019125695_14745 or (CLOINNGCF_019125695_02225 and CLOINNGCF_019125695_02230 and CLOINNGCF_019125695_02235)

7. PHEabc
   ATP [cytosol] + H2O [cytosol] + L-Phenylalanine [extracellular space] → ADP [cytosol] + H+ [cytosol] + L-Phenylalanine [cytosol] + Phosphate [cytosol]
   Genes: CLOINNGCF_019125695_02125 or CLOINNGCF_019125695_02130 or CLOINNGCF_019125695_08000

8. PPATabc
   ATP [cytosol] + H2O [cytosol] + Phosphonate [extracellular space] → ADP [cytosol] + H+ [cytosol] + Phosphate [cytosol] + Phosphonate [cytosol]
   Genes: CLOINNGCF_019125695_10825 or CLOINNGCF_019125695_10840

9. L-serine transport via ABC system
   ATP [cytosol] + H2O [cytosol] + L-Serine [extracellular space] → ADP [cytosol] + H+ [cytosol] + Phosphate [cytosol] + L-Serine [cytosol]
   Genes: CLOINNGCF_019125695_02125 or CLOINNGCF_019125695_02130 or CLOINNGCF_019125695_08000

10. L-threonine transport via ABC system
   ATP [cytosol] + H2O [cytosol] + L-Threonine [extracellular space] → ADP [cytosol] + H+ [cytosol] + Phosphate [cytosol] + L-Threonine [cytosol]
   Genes: CLOINNGCF_019125695_02125 or CLOINNGCF_019125695_02130 or CLOINNGCF_019125695_08000 or (CLOINNGCF_019125695_04920 and CLOINNGCF_019125695_04925 and CLOINNGCF_019125695_04930 and CLOINNGCF_019125695_04935 and CLOINNGCF_019125695_04940)

11. TRPabc
   ATP [cytosol] + H2O [cytosol] + L-Tryptophan [extracellular space] → ADP [cytosol] + H+ [cytosol] + Phosphate [cytosol] + L-Tryptophan [cytosol]
   Genes: CLOINNGCF_019125695_02125 or CLOINNGCF_019125695_02130 or CLOINNGCF_019125695_08000

12. TYRabc
   ATP [cytosol] + H2O [cytosol] + L-Tyrosine [extracellular space] → ADP [cytosol] + H+ [cytosol] + Phosphate [cytosol] + L-Tyrosine [cytosol]
   Genes: CLOINNGCF_019125695_02125 or CLOINNGCF_019125695_02130 or CLOINNGCF_019125695_08000